Path2Models BMID000000142072: genome-scale metabolic model of Streptococcus gallolyticus (strain ATCC 43143 / F-1867)
Generated automatically from KEGG and MetaCyc with the SuBliMinaL Toolbox for the Path2Models project (PMID 24180668). The file also holds 722 placeholder transport steps without genes, one for each metabolite, which are not listed.

The model has 717 reactions, 1387 metabolites and 456 genes. Metabolites by compartment: intracellular 678, extracellular 676, biomass 33.
The model assigns no subsystems; reactions are grouped by the KEGG pathway of their KEGG reaction, so a group may be only a fragment of its pathway. Arrows are two-way because the pipeline did not curate directions.

Subsystems (reactions, genes):
- Purine metabolism: 68, 59
- Pyrimidine metabolism: 58, 42
- Fatty acid biosynthesis: 42, 11
- Glycolysis / Gluconeogenesis: 41, 39
- Galactose metabolism: 29, 28
- Cysteine and methionine metabolism: 29, 24
- Phenylalanine, tyrosine and tryptophan biosynthesis: 29, 20
- Amino sugar and nucleotide sugar metabolism: 27, 27
- Pyruvate metabolism: 26, 28
- Alanine, aspartate and glutamate metabolism: 25, 19
- Valine, leucine and isoleucine biosynthesis: 24, 12
- Folate biosynthesis: 24, 12
- Aminoacyl-tRNA biosynthesis: 24, 25
- Starch and sucrose metabolism: 22, 21
- Glycine, serine and threonine metabolism: 21, 27
- Arginine and proline metabolism: 21, 14
- Citrate cycle (TCA cycle): 20, 15
- One carbon pool by folate: 20, 12
- Pantothenate and CoA biosynthesis: 19, 17
- Methane metabolism: 18, 28
- Pentose phosphate pathway: 17, 16
- Carbon fixation in photosynthetic organisms: 16, 14
- Fructose and mannose metabolism: 16, 18
- Peptidoglycan biosynthesis: 16, 14
- Nicotinate and nicotinamide metabolism: 16, 10
- Reactions with no subsystem: 15, 24
- Carbon fixation pathways in prokaryotes: 15, 23
- Lysine biosynthesis: 14, 13
- Terpenoid backbone biosynthesis: 13, 10
- Glycerophospholipid metabolism: 13, 9
- Valine, leucine and isoleucine degradation: 11, 7
- Butanoate metabolism: 11, 15
- Thiamine metabolism: 11, 10
- Histidine metabolism: 10, 12
- Biotin metabolism: 10, 7
- Glyoxylate and dicarboxylate metabolism: 9, 7
- Selenocompound metabolism: 9, 8
- Riboflavin metabolism: 9, 5
- Vitamin B6 metabolism: 9, 6
- Glycerolipid metabolism: 8, 11
- Streptomycin biosynthesis: 7, 7
- Tyrosine metabolism: 6, 4
- Nitrogen metabolism: 6, 5
- D-Glutamine and D-glutamate metabolism: 6, 7
- Glutathione metabolism: 6, 5
- Pentose and glucuronate interconversions: 5, 5
- Ascorbate and aldarate metabolism: 5, 10
- Biosynthesis of unsaturated fatty acids: 5, 5
- Ubiquinone and other terpenoid-quinone biosynthesis: 5, 5
- C5-Branched dibasic acid metabolism: 5, 7
- Phenylalanine metabolism: 5, 3
- Propanoate metabolism: 5, 10
- Porphyrin and chlorophyll metabolism: 5, 3
- Inositol phosphate metabolism: 4, 2
- Sulfur metabolism: 4, 4
- Taurine and hypotaurine metabolism: 4, 6
- Polyketide sugar unit biosynthesis: 4, 4
- Cyanoamino acid metabolism: 3, 3
- Glucosinolate biosynthesis: 3, 2
- Benzoate degradation: 3, 4
- D-Alanine metabolism: 3, 4
- Novobiocin biosynthesis: 2, 3
- Isoquinoline alkaloid biosynthesis: 2, 2
- Dioxin degradation: 2, 2
- Xylene degradation: 2, 2
- Tropane, piperidine and pyridine alkaloid biosynthesis: 2, 2
- beta-Alanine metabolism: 2, 2
- Phosphonate and phosphinate metabolism: 2, 2
- Arachidonic acid metabolism: 2, 1
- Chloroalkane and chloroalkene degradation: 2, 1
- Naphthalene degradation: 2, 1
- Lipoic acid metabolism: 2, 1
- Primary bile acid biosynthesis: 2, 1
- Synthesis and degradation of ketone bodies: 1, 1
- Benzoxazinoid biosynthesis: 1, 1
- Butirosin and neomycin biosynthesis: 1, 1
- Biosynthesis of vancomycin group antibiotics: 1, 1
- Tetracycline biosynthesis: 1, 4
- Aflatoxin biosynthesis: 1, 4
- Zeatin biosynthesis: 1, 1
- Biosynthesis of siderophore group nonribosomal peptides: 1, 1
- Biosynthesis of ansamycins: 1, 2
- Aminobenzoate degradation: 1, 1

Biomass reaction BIOMASS_REACTION: glycine + L-tyrosine zwitterion + L-aspartate(1-) + L-lysinium(1+) + L-threonine zwitterion + L-isoleucine zwitterion + L-leucine zwitterion + L-valine zwitterion + L-argininium(1+) + L-asparagine zwitterion + glutamate(1-) + L-glutamine zwitterion + L-proline + L-histidine zwitterion + L-alanine zwitterion + L-serine + L-cysteine zwitterion + L-methionine zwitterion + L-phenylalanine + L-tryptophan zwitterion + AMP + GMP(3-) + CMP + UMP(2-) + dAMP + dGMP(2-) + dCMP(2-) + dTMP + glycogen + ATP => ADP + phosphate + biomass